Terpenoid backbone biosynthesis in Roseburia intestinalis
Subsystem of Roseburia_intestinalis_L1-82_fna_assembly_RAST_fbamodel_SEED_model (hzauzqy/Exogenous-Nutrients), a genome-scale metabolic model of Roseburia intestinalis. It holds 11 reactions and 10 genes.
The model file names no subsystems; reactions are grouped by the subsystem or pathway that their identifiers have in BiGG, VMH, KEGG or MetaCyc, so a group may be only a fragment of its pathway.

reaction | equation | compartment | EC | gene rule | PMID
1-Deoxy-D-xylulose-5-phosphate isomeroreductase | NADP + 2-C-methyl-D-erythritol4-phosphate <-> H+ + NADPH + 1-deoxy-D-xylulose5-phosphate | cytosol_0 | 1.1.1.267 | COBRAProtein314 [Roseburia_intestinalis_L1-82.fna_assembly.RAST.CDS.2267] | -
1-hydroxy-2-methyl-2-(E)-butenyl 4-diphosphate reductase (dmpp) | H+ + NADH + 1-Hydroxy-2-methyl-2-butenyl 4-diphosphate -> H2O + NAD + DMAPP | cytosol_0 | 1.17.1.2 | COBRAProtein526 [Roseburia_intestinalis_L1-82.fna_assembly.RAST.CDS.2217] | -
Isopentenyl-diphosphate delta3-delta2-isomerase | Isopentenyldiphosphate <-> DMAPP | cytosol_0 | 5.3.3.2 | COBRAProtein354 [Roseburia_intestinalis_L1-82.fna_assembly.RAST.CDS.1572] | -
Dimethylallyl-diphosphate:isopentenyl-diphosphate | Isopentenyldiphosphate + DMAPP -> PPi + H+ + Geranyldiphosphate | cytosol_0 | 2.5.1.1 | unknown gene | -
Geranyl-diphosphate:isopentenyl-diphosphate geranyltrans-transferase | Isopentenyldiphosphate + Geranyldiphosphate -> PPi + H+ + Farnesyldiphosphate | cytosol_0 | 2.5.1.10 | COBRAProtein718 [Roseburia_intestinalis_L1-82.fna_assembly.RAST.CDS.1837] | -
(2E,6E)-farnesyl-diphosphate:isopentenyl-diphosphate farnesyltranstransferase (adding 4 isopentenyl units) | 4 Isopentenyldiphosphate + Farnesyldiphosphate -> 4 PPi + 4 H+ + all-trans-Heptaprenyl diphosphate | cytosol_0 | 2.5.1.30 | COBRAProtein348 [Roseburia_intestinalis_L1-82.fna_assembly.RAST.CDS.1930] or COBRAProtein347 [Roseburia_intestinalis_L1-82.fna_assembly.RAST.CDS.1929] | -
CTP: 2-C-Methyl-D-erythritol 4-phosphate cytidylyltransferase | CTP + 2-C-methyl-D-erythritol4-phosphate -> PPi + 4--cytidine5-diphospho-2-C-methyl-D-erythritol | cytosol_0 | 2.7.7.60 | COBRAProtein635 [Roseburia_intestinalis_L1-82.fna_assembly.RAST.CDS.817] or COBRAProtein634 [Roseburia_intestinalis_L1-82.fna_assembly.RAST.CDS.3458] | -
ATP 4 Cytidine 5 diphospho 2 C methyl D erythritol 2 phosphotransferase | ATP + 4--cytidine5-diphospho-2-C-methyl-D-erythritol -> H+ + ADP + 2-phospho-4--cytidine5-diphospho-2-C-methyl-D-erythritol | cytosol_0 | 2.7.1.148 | COBRAProtein419 [Roseburia_intestinalis_L1-82.fna_assembly.RAST.CDS.3369] | -
2 Phospho 4 cytidine 5 diphospho 2 C methyl D erythritol CMP lyase cyclizing | 2-phospho-4--cytidine5-diphospho-2-C-methyl-D-erythritol <-> CMP + 2-C-methyl-D-erythritol2-4-cyclodiphosphate | cytosol_0 | 4.6.1.12 | COBRAProtein385 [Roseburia_intestinalis_L1-82.fna_assembly.RAST.CDS.3265] | -
isopentenyl-diphosphate:NAD(P)+ oxidoreductase | H+ + NADPH + 1-Hydroxy-2-methyl-2-butenyl 4-diphosphate -> NADP + H2O + Isopentenyldiphosphate | cytosol_0 | 1.17.1.2 | COBRAProtein526 [Roseburia_intestinalis_L1-82.fna_assembly.RAST.CDS.2217] | -
2E 6E farnesyl diphosphate isopentenyl diphosphate cistransferase adding 8 isopentenyl units | 7 Isopentenyldiphosphate + trans,trans,cis-Geranylgeranyl diphosphate -> 7 PPi + 7 H+ + Bactoprenyl diphosphate | cytosol_0 | 2.5.1.31 | unknown gene | -

Genes: COBRAProtein314, COBRAProtein354, COBRAProtein385, COBRAProtein419, COBRAProtein526, COBRAProtein635, COBRAProtein634, COBRAProtein718, COBRAProtein348, COBRAProtein347